One subsystem of ModelinRefCondition_mppp9om (SystemsBioinformatics/cbmpy), a genome-scale metabolic model of an organism or community that the file does not name: 5 reactions.
The model file names no subsystems; reactions are grouped by the subsystem or pathway that their identifiers have in BiGG, VMH, KEGG or MetaCyc, so a group may be only a fragment of its pathway.

reaction | equation | compartment | EC | gene rule | PMID
2-dehydro-3-deoxy-phosphogluconate aldolase | 4-Hydroxy-2-oxoglutarate ⇌ Pyruvate + Glyoxylate | cytosol | 4.1.3.16, 4.1.3.42 | - | -
serine-glyoxilate aminotransferase | Glyoxylate + L-Serine ⇌ Glycine + Hydroxypyruvate | cytosol | 2.6.1.45 | - | -
glyoxylate dehydrogenase | O2 + H2O + Glyoxylate ⇌ H+ + Hydrogen peroxide + Oxalate | cytosol | 1.2.3.5 | - | -
Glycolate oxidase | O2 + Glycolate → Hydrogen peroxide + Glyoxylate | cytosol | 1.1.3.15 | - | -
Formate Dehydrogenase (ferrocytochrome c6) (periplasm) | 2 Ferricytochrome c6 [periplasm] + Formate [cytosol] → H+ [cytosol] + CO2 [cytosol] + 2 Ferrocytochrome c6 [periplasm] | several | - | - | -

Subsystem: Glyoxylate and dicarboxylate metabolism